Glycine, serine, alanine, and threonine metabolism in Staphylococcus aureus M0288
Subsystem of AGORA2 Staphylococcus aureus M0288, a genome-scale metabolic model of Staphylococcus aureus M0288, version 2.01. It holds 22 reactions and 23 genes.

1. aspartate kinase, irreversible
   L-aspartate + ATP => 4-Phospho-L-aspartate + ADP  (cytosol)
   Genes: 1224927.3.806.peg or 1224927.3.871.peg

2. aspartate-semialdehyde dehydrogenase, EC 1.2.1.11
   L-Aspartate 4-semialdehyde + NADP+ + phosphate <=> 4-Phospho-L-aspartate + H+ + NADPH  (cytosol)
   Genes: 1224927.3.872_2.peg

3. choline dehydrogenase, EC 1.1.1.-, 1.1.1.1
   Choline + NAD+ => betaine aldehyde + H+ + NADH  (cytosol)
   Genes: B960_RS14905

4. betaine-aldehyde dehydrogenase, EC 1.2.1.8
   betaine aldehyde + H2O + NAD+ => glycine betaine + 2 H+ + NADH  (cytosol)
   Genes: B960_RS14910

5. betaine-aldehyde dehydrogenase, EC 1.2.1.8
   betaine aldehyde + H2O + NADP+ => glycine betaine + 2 H+ + NADPH  (cytosol)
   Genes: B960_RS14910

6. glycerate dehydrogenase, EC 1.1.1.29
   H+ + 3-hydroxypyruvate + NADH <=> D-glycerate + NAD+  (cytosol)
   Genes: B960_RS06100 or B960_RS13400

7. Glycerate dehydrogenase (NADP), EC 1.1.1.79, 1.1.1.81
   H+ + 3-hydroxypyruvate + NADPH <=> D-glycerate + NADP+  (cytosol)
   Genes: B960_RS13400 or B960_RS06100

8. homoserine dehydrogenase (NADH), EC 1.1.1.3
   L-homoserine + NAD+ <=> L-Aspartate 4-semialdehyde + H+ + NADH  (cytosol)
   Genes: 1224927.3.807.peg

9. homoserine dehydrogenase (NADPH), EC 1.1.1.3
   L-homoserine + NADP+ <=> L-Aspartate 4-semialdehyde + H+ + NADPH  (cytosol)
   Genes: 1224927.3.807.peg

10. homoserine kinase, EC 2.7.1.39
   ATP + L-homoserine => ADP + H+ + O-phosphonato-L-homoserine(2-)  (cytosol)
   Genes: 1224927.3.809_6.peg

11. Threonine Synthase, EC 4.2.3.1
   H2O + O-phosphonato-L-homoserine(2-) => phosphate + L-threonine  (cytosol)
   Genes: 1224927.3.808.peg

12. Threonine aldolase
   L-threonine => Acetaldehyde + Glycine  (cytosol)
   Genes: 1224927.3.795.peg

13. glycine-cleavage complex, EC 1.4.4.2
   Glycine + H+ + Lipoylprotein => S-Aminomethyldihydrolipoylprotein + CO2  (cytosol)
   Genes: B960_RS09395 or B960_RS09400

14. glycine cleavage complex, EC 2.1.2.10
   S-Aminomethyldihydrolipoylprotein + 5,6,7,8-Tetrahydrofolate => Dihydrolipolprotein + 5,10-Methylenetetrahydrofolate + Ammonium  (cytosol)
   Genes: B960_RS05585 and B960_RS09405

15. glycine-cleavage complex, EC 1.8.1.4
   Dihydrolipolprotein + NAD+ => H+ + Lipoylprotein + NADH  (cytosol)
   Genes: (unknown gene and B960_RS05585) or (B960_RS09400 and B960_RS05585 and B960_RS09395)

16. Glycine Hydroxymethyltransferase, Reversible, EC 2.1.2.1
   L-serine + 5,6,7,8-Tetrahydrofolate <=> Glycine + H2O + 5,10-Methylenetetrahydrofolate  (cytosol)
   Genes: 1224927.3.1641.peg

17. glycine C-acetyltransferase irreversible
   Acetyl-CoA + Glycine => L-2-amino-3-oxobutanoic acid + CoA  (cytosol)
   Genes: 1224927.3.34_4.peg

18. L-threonine dehydrogenase, EC 1.1.1.103
   NAD+ + L-threonine => L-2-amino-3-oxobutanoic acid + H+ + NADH  (cytosol)
   Genes: 1224927.3.37.peg

19. L-Threonine Deaminase, EC 4.3.1.19
   L-threonine => 2-Oxobutanoate + Ammonium  (cytosol)
   Genes: 1224927.3.1590_3.peg or 1224927.3.915_2.peg

20. 3-Phospho-D-glycerateNAD+ 2-oxidoreductase, EC 1.1.1.95
   3-Phospho-D-glycerate + NAD+ <=> 3-phosphonatooxypyruvate(3-) + H+ + NADH  (cytosol)
   Genes: B960_RS10405

21. Phosphoserine Transaminase, EC 2.6.1.52
   3-phosphonatooxypyruvate(3-) + L-glutamate => 2-Oxoglutarate + O-Phospho-L-serine  (cytosol)
   Genes: 1224927.3.1266_3.peg

22. Phosphoserine Phosphatase (L-Serine), EC 3.1.3.3
   H2O + O-Phospho-L-serine => phosphate + L-serine  (cytosol)
   Genes: 1224927.3.1268_4.peg

Genes: 1224927.3.872_2.peg, 1224927.3.806.peg, 1224927.3.871.peg, B960_RS14910, B960_RS14905, B960_RS09395, B960_RS09400, B960_RS05585, B960_RS09405, 1224927.3.1641.peg, 1224927.3.34_4.peg, B960_RS06100, B960_RS13400, 1224927.3.807.peg, 1224927.3.809_6.peg, B960_RS10405, 1224927.3.1266_3.peg, 1224927.3.1268_4.peg, 1224927.3.795.peg, 1224927.3.37.peg, 1224927.3.1590_3.peg, 1224927.3.915_2.peg, 1224927.3.808.peg